Path2Models BMID000000140402: Synthesis and degradation of ketone bodies
Organism: Clostridium sticklandii (strain ATCC 12662 / DSM 519 / JCM 1433 / NCIB 10654)
1 reaction and 1 gene.
The model assigns no subsystems; reactions are grouped by the KEGG pathway of their KEGG reaction, so a group may be only a fragment of its pathway. Arrows are two-way because the pipeline did not curate directions.

1. Acetyl-CoA:acetyl-CoA C-acetyltransferase (MNXR341_i), EC 2.3.1.16, 2.3.1.9
   CoA + acetoacetyl-CoA(4-) <=> 2 acetyl-CoA(4-)  (intracellular)
   Genes: CLOST_1134